One subsystem of AGORA2 Enterococcus faecium EnGen0308, a genome-scale metabolic model of Enterococcus faecium EnGen0308, version 2.01: 27 reactions and 46 genes.

1. 5-dehydro-D-gluconate reductase, EC 1.1.1.69
   5-Dehydro-D-gluconate + H+ + NADPH ⇌ D-gluconate + NADP+  (cytosol)
   Genes: WP_033602616.1
   MetaNetX MNXR7181

2. gluconokinase, EC 2.7.1.12
   ATP + D-gluconate → 6-Phospho-D-gluconate + ADP + H+  (cytosol)
   Genes: (UK5_RS14570 or E6A31_RS13290 [WP_002288118.1]) or (E6A31_RS13290 [WP_002288118.1] or UK5_RS14570)
   Rhea 19436; KEGG R01737; MetaNetX MNXR100390

3. Phosphogluconate Dehydrogenase, EC 1.1.1.351, 1.1.1.44
   6-Phospho-D-gluconate + NADP+ → CO2 + NADPH + D-ribulose 5-phosphate(2-)  (cytosol)
   Genes: 1158642.3.1112_18.peg or 1158642.3.294_18.peg
   Rhea 10119; KEGG R01528; MetaNetX MNXR100389

4. Ribulose 5-Phosphate 3-Epimerase, EC 5.1.3.1
   D-ribulose 5-phosphate(2-) ⇌ D-xylulose 5-phosphate(2-)  (cytosol)
   Genes: (UK5_RS14985 or WP_002287380.1) or (rfbC [WP_002286442.1] or UK5_RS03935)
   KEGG R01529; MetaNetX MNXR104083

5. D-xylulose-5-phosphate:thiamin diphosphate glycolaldehydetransferase
   H+ + Thiamine diphosphate + D-xylulose 5-phosphate(2-) ⇌ alpha,beta-Dihydroxyethyl-ThDP + Glyceraldehyde 3-phosphate  (cytosol)
   Genes: WP_002327008.1

6. 2-Deoxy-D-ribose-5-phosphate acetaldehyde-lyase, EC 4.1.2.4
   2-deoxy-D-ribose 5-phosphate(2-) ⇌ Acetaldehyde + Glyceraldehyde 3-phosphate  (cytosol)
   Genes: UK5_RS14120
   MetaNetX MNXR50871

7. Transaldolase, EC 2.2.1.2
   Glyceraldehyde 3-phosphate + Sedoheptulose 7-phosphate ⇌ D-Erythrose 4-phosphate + D-Fructose 6-phosphate  (cytosol)
   Genes: 1158642.3.1123_41.peg
   KEGG R01827; MetaNetX MNXR104715

8. Sedoheptulose 1,7-bisphosphate D-glyceraldehyde-3-phosphate-lyase, EC 4.1.2.13
   Sedoheptulose 1,7-bisphosphate ⇌ Dihydroxyacetone phosphate + D-Erythrose 4-phosphate  (cytosol)
   Genes: UK5_RS03350 or UK5_RS12780 or UK5_RS13025
   MetaNetX MNXR2186

9. Transketolase, EC 2.2.1.1
   D-Erythrose 4-phosphate + D-xylulose 5-phosphate(2-) ⇌ D-Fructose 6-phosphate + Glyceraldehyde 3-phosphate  (cytosol)
   Genes: 1158642.3.916_42.peg
   KEGG R01830; MetaNetX MNXR104869

10. Transketolase, EC 2.2.1.1
   alpha-D-Ribose 5-phosphate + D-xylulose 5-phosphate(2-) ⇌ Glyceraldehyde 3-phosphate + Sedoheptulose 7-phosphate  (cytosol)
   Genes: 1158642.3.916_42.peg
   MetaNetX MNXR104868

11. ATPSedoheptulose 7-phosphate 1-phosphotransferase, EC 2.7.1.11
   ATP + Sedoheptulose 7-phosphate → ADP + H+ + Sedoheptulose 1,7-bisphosphate  (cytosol)
   Genes: (UK5_RS04455 or pfkA [WP_002304759.1]) or (UK5_RS11610 or UK5_RS13305 or UK5_RS12315)
   MetaNetX MNXR4174

12. D-Xylulose 5-phosphate D-glyceraldehyde-3-phosphate-lyase, EC 4.1.2.22
   phosphate + D-xylulose 5-phosphate(2-) → Acetyl phosphate + Glyceraldehyde 3-phosphate + H2O  (cytosol)
   Genes: UK5_RS09385
   MetaNetX MNXR79509

13. Ribose-5-Phosphate Isomerase, EC 5.3.1.6
   alpha-D-Ribose 5-phosphate ⇌ D-ribulose 5-phosphate(2-)  (cytosol)
   Genes: 1158642.3.2277_39.peg
   MetaNetX MNXR104084

14. Deoxyribokinase, EC 2.7.1.15
   ATP + 2-deoxy-D-ribose → 2-deoxy-D-ribose 5-phosphate(2-) + ADP + H+  (cytosol)
   Genes: UK5_RS12375 or rbsK [WP_002286294.1]
   Rhea 30874; KEGG R02750; MetaNetX MNXR97781

15. 2-Deoxy-D-Ribose 1-Phosphate 1, 5-Phosphomutase Ec:5.4.2.7
   2-Deoxy-D-ribose 1-phosphate ⇌ 2-deoxy-D-ribose 5-phosphate(2-)  (cytosol)
   Genes: UK5_RS14090 or deoB [WP_002289199.1]
   MetaNetX MNXR4396

16. beta-D-Glucose-6-phosphateNADP+ 1-oxoreductase, EC 1.1.1.49
   beta-D-glucose 6-phosphate + NADP+ ⇌ 6-phospho-D-glucono-1,5-lactone + H+ + NADPH  (cytosol)
   Genes: 1158642.3.155_46.peg
   MetaNetX MNXR2456

17. 6-Phosphogluconolactonase, EC 3.1.1.31
   6-phospho-D-glucono-1,5-lactone + H2O → 6-Phospho-D-gluconate + H+  (cytosol)
   Genes: 1158642.3.514_32.peg
   Rhea 12559; KEGG R02035; MetaNetX MNXR102539

18. glucose 6-phosphate dehydrogenase
   D-Glucose 6-phosphate + NADP+ → 6-phospho-D-glucono-1,5-lactone + H+ + NADPH  (cytosol)
   Genes: 1158642.3.155_46.peg

19. beta-D-Glucose:NAD+ 1-oxoreductase, EC 1.1.1.47
   beta D-glucose + NAD+ ⇌ Gluconolactone + H+ + NADH  (cytosol)
   Genes: 1158642.3.1092_16.peg or 1158642.3.1280_16.peg
   MetaNetX MNXR14840

20. beta-D-Glucose:NADP+ 1-oxoreductase, EC 1.1.1.47
   beta D-glucose + NADP+ ⇌ Gluconolactone + H+ + NADPH  (cytosol)
   Genes: 1158642.3.1092_16.peg or 1158642.3.1280_16.peg
   MetaNetX MNXR6068

21. ATP:Sedoheptulose 1-Phosphotransferase, EC 2.7.1.3
   Sedoheptulose + ATP ⇌ Sedoheptulose 1-phosphate + ADP + H+  (cytosol)
   Genes: UK5_RS14140
   KEGG R03819

22. Phosphopentomutase, EC 5.4.2.-, 5.4.2.2, 5.4.2.7
   alpha-D-Ribose 1-phosphate ⇌ alpha-D-Ribose 5-phosphate  (cytosol)
   Genes: (deoB [WP_002289199.1] or UK5_RS14090) or (WP_002307916.1 or UK5_RS11560 or WP_002328247.1 or UK5_RS14555 or UK5_RS03260 or UK5_RS12550)
   MetaNetX MNXR103115

23. Phosphoribosylpyrophosphate Synthetase, EC 2.7.6.1
   ATP + alpha-D-Ribose 5-phosphate ⇌ AMP + H+ + 5-Phospho-alpha-D-ribose 1-diphosphate  (cytosol)
   Genes: (UK5_RS14905 or E6A31_RS02350 [WP_002286741.1] or UK5_RS11960 or E6A31_RS12625 [WP_002287347.1]) or WP_002328129.1
   MetaNetX MNXR103215

24. Ribokinase, EC 2.7.1.15
   ATP + D-ribose → ADP + H+ + alpha-D-Ribose 5-phosphate  (cytosol)
   Genes: rbsK [WP_002286294.1] or UK5_RS12375
   MetaNetX MNXR103431

25. D-Ribulokinase, EC 2.7.1.47
   ATP + D-ribulose → ADP + H+ + D-ribulose 5-phosphate(2-)  (cytosol)
   Genes: UK5_RS05675

26. L-ribulokinase (L-ribulose), EC 2.7.1.16
   ATP + L-Ribulose → ADP + H+ + L-Ribulose 5-phosphate  (cytosol)
   Genes: UK5_RS05675
   MetaNetX MNXR5448

27. Xylulokinase, EC 2.7.1.17
   ATP + D-xylulose → ADP + H+ + D-xylulose 5-phosphate(2-)  (cytosol)
   Genes: UK5_RS14655 or WP_002301008.1
   KEGG R01639; MetaNetX MNXR105255

Subsystem: Pentose phosphate pathway